One subsystem of AGORA2 Salmonella enterica subsp enterica serovar Schwarzengrund str SL480, a genome-scale metabolic model of Salmonella enterica subsp enterica serovar Schwarzengrund str SL480, version 2.01: 6 reactions and 12 genes.

reaction | equation | compartment | EC | gene rule | PMID
GTP:alpha-D-glucose-1-phosphate guanylyltransferase | D-Glucose 1-phosphate + GTP + proton -> GDP-glucose + Diphosphate | cytosol | - | SESB_RS11020 or WP_000011576.1 | -
CDP-3,6-dideoxy-D-glucose 2-epimerase | CDP-3,6-dideoxy-D-glucose <-> CDP-3,6-dideoxy-D-mannose | cytosol | - | SESB_RS16660 | -
ADP:glucose-1-phosphate adenylyltransferase | ADP + D-Glucose 1-phosphate + proton <-> ADP alpha-D-glucoside(2-) + hydrogenphosphate | cytosol | - | WP_001092269.1 | -
Glucose-1-Phosphate Thymidylyltransferase | dTTP + D-Glucose 1-phosphate + proton -> dTDP-glucose(2-) + Diphosphate | cytosol | 2.7.7.24 | SESB_RS07365 or WP_000676077.1 or SESB_RS16675 or WP_024132299.1 | -
DTDPglucose 4, 6-Dehydratase | dTDP-glucose(2-) -> dTDP-4-dehydro-6-deoxy-alpha-D-glucose(2-) + Water | cytosol | 4.2.1.46 | WP_000822143.1 or SESB_RS16670 | -
ATP:D-ribose-5-phosphate 1-phosphotransferase | ATP + alpha-D-Ribose 5-phosphate <-> ADP + proton + D-Ribose 1,5-bisphosphate | cytosol | - | SESB_RS14110 or WP_000068097.1 | -

Genes: SESB_RS11020, WP_000011576.1, SESB_RS16660, WP_001092269.1, SESB_RS07365, WP_000676077.1, SESB_RS16675, WP_024132299.1, SESB_RS14110, WP_000068097.1, WP_000822143.1, SESB_RS16670

Subsystem: Nucleotide sugar metabolism